Pentose and glucuronate interconversions in Enterococcus faecalis SF5039
Subsystem of AGORA2 Enterococcus faecalis SF5039, a genome-scale metabolic model of Enterococcus faecalis SF5039, version 2.01. It holds 7 reactions and 10 genes.

reaction | equation | compartment | EC | gene rule | PMID
ABTOXy: L-arabinitol:NADP oxidoreductase | L-arabinitol + NADP+ <=> L-arabinose + H+ + NADPH | cytosol | 1.1.1.21 | WUI_RS13870 or WUI_RS10960 | -
MNNH: D-mannonate hydrolyase | D-Mannonate => 2-Dehydro-3-deoxy-D-gluconate + H2O | cytosol | 4.2.1.8 | WUI_RS06130 | -
DDGLK: 2-dehydro-3-deoxygluconokinase | 2-Dehydro-3-deoxy-D-gluconate + ATP => 2-Dehydro-3-deoxy-D-gluconate 6-phosphate + ADP + H+ | cytosol | 2.7.1.178, 2.7.1.45 | WUI_RS09480 | -
RB5PE: L-ribulose-5-phosphate 3-epimerase | L-Ribulose 5-phosphate <=> L-Xylulose 5-phosphate | cytosol | 5.1.3.22, 5.-.-.- | 1169252.3.2447_38.peg or 1169252.3.2459_38.peg or 1169252.3.2906_38.peg | -
RBP4E: L-ribulose-phosphate 4-epimerase | L-Ribulose 5-phosphate <=> D-xylulose 5-phosphate(2-) | cytosol | 5.1.3.4 | WUI_RS13840 | -
RMK2: Rhamnulokinase | ATP + L-xylulose <=> ADP + H+ + L-Xylulose 1-phosphate | cytosol | 2.7.1.5 | WUI_RS09520 | -
XYLI1: xylose isomerase | aldehydo-D-xylose <=> D-xylulose | cytosol | 5.3.1.5 | WUI_RS10685 | -

Genes: WUI_RS13870, WUI_RS10960, WUI_RS09480, WUI_RS06130, 1169252.3.2447_38.peg, 1169252.3.2459_38.peg, 1169252.3.2906_38.peg, WUI_RS13840, WUI_RS09520, WUI_RS10685